Fatty acid metabolism - Yersinia pseudotuberculosis PB1/+ (serotype 1B)
KEGG pathway ypb01212
Organism: Yersinia pseudotuberculosis PB1/+ (serotype 1B) (Prokaryotes > Bacteria > Enterobacteria > Yersinia)
Genes are placed on KEGG's reference pathway by orthology. The organism may not use every step.
Class: Pathway map

## Fatty acid biosynthesis, elongation (module M00083, complete in this genome)
1. Acetyl-[acyl-carrier protein] + Malonyl-[acyl-carrier protein] => Acetoacetyl-[acp]. Acetyl-[acyl-carrier protein] + Malonyl-[acyl-carrier protein] <=> Acetoacetyl-[acp] + CO2 + Acyl-carrier protein (R04355, EC 2.3.1.179, 2.3.1.41). Catalysed by 3-oxoacyl-[acyl-carrier-protein] synthase I: YPTS_1580, YPTS_2721; 3-oxoacyl-[acyl-carrier-protein] synthase II: YPTS_1554, YPTS_2557.
2. Acetoacetyl-[acp] => (3R)-3-Hydroxybutanoyl-[acyl-carrier protein]. (3R)-3-Hydroxybutanoyl-[acyl-carrier protein] + NADP+ <=> Acetoacetyl-[acp] + NADPH + H+ (R04533, EC 1.1.1.100). Catalysed by 3-oxoacyl-[acyl-carrier protein] reductase: YPTS_1581, YPTS_2559.
3. (3R)-3-Hydroxybutanoyl-[acyl-carrier protein] => But-2-enoyl-[acyl-carrier protein]. (3R)-3-Hydroxybutanoyl-[acyl-carrier protein] <=> But-2-enoyl-[acyl-carrier protein] + H2O (R04428, EC 4.2.1.59). Catalysed by 3-hydroxyacyl-[acyl-carrier protein] dehydratase / trans-2-decenoyl-[acyl-carrier protein] isomerase: YPTS_1556; 3-hydroxyacyl-[acyl-carrier-protein] dehydratase: YPTS_1579, YPTS_3112.
4. But-2-enoyl-[acyl-carrier protein] => Butyryl-[acp]. Butyryl-[acp] + NAD+ <=> But-2-enoyl-[acyl-carrier protein] + NADH + H+ (R04429, EC 1.3.1.9). Catalysed by enoyl-[acyl-carrier protein] reductase / trans-2-enoyl-CoA reductase (NAD+): YPTS_4200.
5. Butyryl-[acp] + Malonyl-[acyl-carrier protein] => 3-Oxohexanoyl-[acp]. Butyryl-[acp] + Malonyl-[acyl-carrier protein] <=> 3-Oxohexanoyl-[acp] + CO2 + Acyl-carrier protein (R04952, EC 2.3.1.179, 2.3.1.41). Catalysed by 3-oxoacyl-[acyl-carrier-protein] synthase I: YPTS_1580, YPTS_2721; 3-oxoacyl-[acyl-carrier-protein] synthase II: YPTS_1554, YPTS_2557.
6. 3-Oxohexanoyl-[acp] => (3R)-3-Hydroxyhexanoyl-[acyl-carrier protein]. (3R)-3-Hydroxyhexanoyl-[acyl-carrier protein] + NADP+ <=> 3-Oxohexanoyl-[acp] + NADPH + H+ (R04953, EC 1.1.1.100). Catalysed by 3-oxoacyl-[acyl-carrier protein] reductase: YPTS_1581, YPTS_2559.
7. (3R)-3-Hydroxyhexanoyl-[acyl-carrier protein] => trans-Hex-2-enoyl-[acp]. (3R)-3-Hydroxyhexanoyl-[acyl-carrier protein] <=> trans-Hex-2-enoyl-[acp] + H2O (R04954, EC 4.2.1.59). Catalysed by 3-hydroxyacyl-[acyl-carrier protein] dehydratase / trans-2-decenoyl-[acyl-carrier protein] isomerase: YPTS_1556; 3-hydroxyacyl-[acyl-carrier-protein] dehydratase: YPTS_1579, YPTS_3112.
8. trans-Hex-2-enoyl-[acp] => Hexanoyl-[acp]. Hexanoyl-[acp] + NAD+ <=> trans-Hex-2-enoyl-[acp] + NADH + H+ (R04955, EC 1.3.1.9). Catalysed by enoyl-[acyl-carrier protein] reductase / trans-2-enoyl-CoA reductase (NAD+): YPTS_4200.
9. Hexanoyl-[acp] + Malonyl-[acyl-carrier protein] => 3-Oxooctanoyl-[acp]. Hexanoyl-[acp] + Malonyl-[acyl-carrier protein] <=> 3-Oxooctanoyl-[acp] + CO2 + Acyl-carrier protein (R04957, EC 2.3.1.179, 2.3.1.41). Catalysed by 3-oxoacyl-[acyl-carrier-protein] synthase I: YPTS_1580, YPTS_2721; 3-oxoacyl-[acyl-carrier-protein] synthase II: YPTS_1554, YPTS_2557.
10. 3-Oxooctanoyl-[acp] => (3R)-3-Hydroxyoctanoyl-[acyl-carrier protein]. (3R)-3-Hydroxyoctanoyl-[acyl-carrier protein] + NADP+ <=> 3-Oxooctanoyl-[acp] + NADPH + H+ (R04536, EC 1.1.1.100). Catalysed by 3-oxoacyl-[acyl-carrier protein] reductase: YPTS_1581, YPTS_2559.
11. (3R)-3-Hydroxyoctanoyl-[acyl-carrier protein] => trans-Oct-2-enoyl-[acp]. (3R)-3-Hydroxyoctanoyl-[acyl-carrier protein] <=> trans-Oct-2-enoyl-[acp] + H2O (R04537, EC 4.2.1.59). Catalysed by 3-hydroxyacyl-[acyl-carrier protein] dehydratase / trans-2-decenoyl-[acyl-carrier protein] isomerase: YPTS_1556; 3-hydroxyacyl-[acyl-carrier-protein] dehydratase: YPTS_1579, YPTS_3112.
12. trans-Oct-2-enoyl-[acp] => Octanoyl-[acp]. Octanoyl-[acp] + NAD+ <=> trans-Oct-2-enoyl-[acp] + NADH + H+ (R04958, EC 1.3.1.9). Catalysed by enoyl-[acyl-carrier protein] reductase / trans-2-enoyl-CoA reductase (NAD+): YPTS_4200.
13. Octanoyl-[acp] + Malonyl-[acyl-carrier protein] => 3-Oxodecanoyl-[acp]. Octanoyl-[acp] + Malonyl-[acyl-carrier protein] <=> 3-Oxodecanoyl-[acp] + CO2 + Acyl-carrier protein (R04960, EC 2.3.1.179, 2.3.1.41). Catalysed by 3-oxoacyl-[acyl-carrier-protein] synthase I: YPTS_1580, YPTS_2721; 3-oxoacyl-[acyl-carrier-protein] synthase II: YPTS_1554, YPTS_2557.
14. 3-Oxodecanoyl-[acp] => (3R)-3-Hydroxydecanoyl-[acyl-carrier protein]. (3R)-3-Hydroxydecanoyl-[acyl-carrier protein] + NADP+ <=> 3-Oxodecanoyl-[acp] + NADPH (R04534, EC 1.1.1.100). Catalysed by 3-oxoacyl-[acyl-carrier protein] reductase: YPTS_1581, YPTS_2559.
15. (3R)-3-Hydroxydecanoyl-[acyl-carrier protein] => trans-Dec-2-enoyl-[acp]. (3R)-3-Hydroxydecanoyl-[acyl-carrier protein] <=> trans-Dec-2-enoyl-[acp] + H2O (R04535, EC 4.2.1.59). Catalysed by 3-hydroxyacyl-[acyl-carrier protein] dehydratase / trans-2-decenoyl-[acyl-carrier protein] isomerase: YPTS_1556; 3-hydroxyacyl-[acyl-carrier-protein] dehydratase: YPTS_1579, YPTS_3112.
16. trans-Dec-2-enoyl-[acp] => Decanoyl-[acp]. Decanoyl-[acp] + NAD+ <=> trans-Dec-2-enoyl-[acp] + NADH + H+ (R04961, EC 1.3.1.9). Catalysed by enoyl-[acyl-carrier protein] reductase / trans-2-enoyl-CoA reductase (NAD+): YPTS_4200.
17. Decanoyl-[acp] + Malonyl-[acyl-carrier protein] => 3-Oxododecanoyl-[acp]. Decanoyl-[acp] + Malonyl-[acyl-carrier protein] <=> 3-Oxododecanoyl-[acp] + CO2 + Acyl-carrier protein (R04963, EC 2.3.1.179, 2.3.1.41). Catalysed by 3-oxoacyl-[acyl-carrier-protein] synthase I: YPTS_1580, YPTS_2721; 3-oxoacyl-[acyl-carrier-protein] synthase II: YPTS_1554, YPTS_2557.
18. 3-Oxododecanoyl-[acp] => (3R)-3-Hydroxydodecanoyl-[acyl-carrier protein]. (3R)-3-Hydroxydodecanoyl-[acyl-carrier protein] + NADP+ <=> 3-Oxododecanoyl-[acp] + NADPH + H+ (R04964, EC 1.1.1.100). Catalysed by 3-oxoacyl-[acyl-carrier protein] reductase: YPTS_1581, YPTS_2559.
19. (3R)-3-Hydroxydodecanoyl-[acyl-carrier protein] => trans-Dodec-2-enoyl-[acp]. (3R)-3-Hydroxydodecanoyl-[acyl-carrier protein] <=> trans-Dodec-2-enoyl-[acp] + H2O (R04965, EC 4.2.1.59). Catalysed by 3-hydroxyacyl-[acyl-carrier protein] dehydratase / trans-2-decenoyl-[acyl-carrier protein] isomerase: YPTS_1556; 3-hydroxyacyl-[acyl-carrier-protein] dehydratase: YPTS_1579, YPTS_3112.
20. trans-Dodec-2-enoyl-[acp] => Dodecanoyl-[acyl-carrier protein]. Dodecanoyl-[acyl-carrier protein] + NAD+ <=> trans-Dodec-2-enoyl-[acp] + NADH + H+ (R04724, EC 1.3.1.9). Catalysed by enoyl-[acyl-carrier protein] reductase / trans-2-enoyl-CoA reductase (NAD+): YPTS_4200.
21. Dodecanoyl-[acyl-carrier protein] + Malonyl-[acyl-carrier protein] => 3-Oxotetradecanoyl-[acp]. Dodecanoyl-[acyl-carrier protein] + Malonyl-[acyl-carrier protein] <=> 3-Oxotetradecanoyl-[acp] + CO2 + Acyl-carrier protein (R04726, EC 2.3.1.179, 2.3.1.41). Catalysed by 3-oxoacyl-[acyl-carrier-protein] synthase I: YPTS_1580, YPTS_2721; 3-oxoacyl-[acyl-carrier-protein] synthase II: YPTS_1554, YPTS_2557.
22. 3-Oxotetradecanoyl-[acp] => (3R)-3-Hydroxytetradecanoyl-[acyl-carrier protein]. (3R)-3-Hydroxytetradecanoyl-[acyl-carrier protein] + NADP+ <=> 3-Oxotetradecanoyl-[acp] + NADPH + H+ (R04566, EC 1.1.1.100). Catalysed by 3-oxoacyl-[acyl-carrier protein] reductase: YPTS_1581, YPTS_2559.
23. (3R)-3-Hydroxytetradecanoyl-[acyl-carrier protein] => trans-Tetradec-2-enoyl-[acp]. (3R)-3-Hydroxytetradecanoyl-[acyl-carrier protein] <=> trans-Tetradec-2-enoyl-[acp] + H2O (R04568, EC 4.2.1.59). Catalysed by 3-hydroxyacyl-[acyl-carrier protein] dehydratase / trans-2-decenoyl-[acyl-carrier protein] isomerase: YPTS_1556; 3-hydroxyacyl-[acyl-carrier-protein] dehydratase: YPTS_1579, YPTS_3112.
24. trans-Tetradec-2-enoyl-[acp] => Tetradecanoyl-[acp]. Tetradecanoyl-[acp] + NAD+ <=> trans-Tetradec-2-enoyl-[acp] + NADH + H+ (R04966, EC 1.3.1.9). Catalysed by enoyl-[acyl-carrier protein] reductase / trans-2-enoyl-CoA reductase (NAD+): YPTS_4200.
25. Tetradecanoyl-[acp] + Malonyl-[acyl-carrier protein] => 3-Oxohexadecanoyl-[acp]. Tetradecanoyl-[acp] + Malonyl-[acyl-carrier protein] <=> 3-Oxohexadecanoyl-[acp] + CO2 + Acyl-carrier protein (R04968, EC 2.3.1.179, 2.3.1.41). Catalysed by 3-oxoacyl-[acyl-carrier-protein] synthase I: YPTS_1580, YPTS_2721; 3-oxoacyl-[acyl-carrier-protein] synthase II: YPTS_1554, YPTS_2557.
26. 3-Oxohexadecanoyl-[acp] => (3R)-3-Hydroxypalmitoyl-[acyl-carrier protein]. (3R)-3-Hydroxypalmitoyl-[acyl-carrier protein] + NADP+ <=> 3-Oxohexadecanoyl-[acp] + NADPH + H+ (R04543, EC 1.1.1.100). Catalysed by 3-oxoacyl-[acyl-carrier protein] reductase: YPTS_1581, YPTS_2559.
27. (3R)-3-Hydroxypalmitoyl-[acyl-carrier protein] => trans-Hexadec-2-enoyl-[acp]. (3R)-3-Hydroxypalmitoyl-[acyl-carrier protein] <=> trans-Hexadec-2-enoyl-[acp] + H2O (R04544, EC 4.2.1.59). Catalysed by 3-hydroxyacyl-[acyl-carrier protein] dehydratase / trans-2-decenoyl-[acyl-carrier protein] isomerase: YPTS_1556; 3-hydroxyacyl-[acyl-carrier-protein] dehydratase: YPTS_1579, YPTS_3112.
28. trans-Hexadec-2-enoyl-[acp] => Hexadecanoyl-[acp]. Hexadecanoyl-[acp] + NAD+ <=> trans-Hexadec-2-enoyl-[acp] + NADH + H+ (R04969, EC 1.3.1.9). Catalysed by enoyl-[acyl-carrier protein] reductase / trans-2-enoyl-CoA reductase (NAD+): YPTS_4200.

## beta-Oxidation (module M00087, complete in this genome)
1. Palmitoyl-CoA => trans-Hexadec-2-enoyl-CoA. Palmitoyl-CoA + FAD <=> trans-Hexadec-2-enoyl-CoA + FADH2 (R01279, EC 1.3.99.-). Catalysed by acyl-CoA dehydrogenase: YPTS_0925.
2. trans-Hexadec-2-enoyl-CoA <=> (S)-3-Hydroxyhexadecanoyl-CoA. (S)-3-Hydroxyhexadecanoyl-CoA <=> trans-Hexadec-2-enoyl-CoA + H2O (R04738, EC 4.2.1.17). Catalysed by 3-hydroxyacyl-CoA dehydrogenase / enoyl-CoA hydratase / 3-hydroxybutyryl-CoA epimerase: YPTS_2733; 3-hydroxyacyl-CoA dehydrogenase / enoyl-CoA hydratase / 3-hydroxybutyryl-CoA epimerase / enoyl-CoA isomerase: YPTS_0283.
3. (S)-3-Hydroxyhexadecanoyl-CoA <=> 3-Oxopalmitoyl-CoA. (S)-3-Hydroxyhexadecanoyl-CoA + NAD+ <=> 3-Oxopalmitoyl-CoA + NADH + H+ (R04737, EC 1.1.1.35). Catalysed by 3-hydroxyacyl-CoA dehydrogenase / enoyl-CoA hydratase / 3-hydroxybutyryl-CoA epimerase: YPTS_2733; 3-hydroxyacyl-CoA dehydrogenase / enoyl-CoA hydratase / 3-hydroxybutyryl-CoA epimerase / enoyl-CoA isomerase: YPTS_0283.
4. 3-Oxopalmitoyl-CoA <=> Tetradecanoyl-CoA + Acetyl-CoA. Tetradecanoyl-CoA + Acetyl-CoA <=> CoA + 3-Oxopalmitoyl-CoA (R03991, EC 2.3.1.16). Catalysed by acetyl-CoA acyltransferase: YPTS_0282, YPTS_2734.
5. Tetradecanoyl-CoA => trans-Tetradec-2-enoyl-CoA. Tetradecanoyl-CoA + FAD <=> trans-Tetradec-2-enoyl-CoA + FADH2 (R03990, EC 1.3.99.-). Catalysed by acyl-CoA dehydrogenase: YPTS_0925.
6. trans-Tetradec-2-enoyl-CoA <=> (S)-3-Hydroxytetradecanoyl-CoA. (S)-3-Hydroxytetradecanoyl-CoA <=> trans-Tetradec-2-enoyl-CoA + H2O (R04740, EC 4.2.1.17). Catalysed by 3-hydroxyacyl-CoA dehydrogenase / enoyl-CoA hydratase / 3-hydroxybutyryl-CoA epimerase: YPTS_2733; 3-hydroxyacyl-CoA dehydrogenase / enoyl-CoA hydratase / 3-hydroxybutyryl-CoA epimerase / enoyl-CoA isomerase: YPTS_0283.
7. (S)-3-Hydroxytetradecanoyl-CoA <=> 3-Oxotetradecanoyl-CoA. (S)-3-Hydroxytetradecanoyl-CoA + NAD+ <=> 3-Oxotetradecanoyl-CoA + NADH (R04739, EC 1.1.1.35). Catalysed by 3-hydroxyacyl-CoA dehydrogenase / enoyl-CoA hydratase / 3-hydroxybutyryl-CoA epimerase: YPTS_2733; 3-hydroxyacyl-CoA dehydrogenase / enoyl-CoA hydratase / 3-hydroxybutyryl-CoA epimerase / enoyl-CoA isomerase: YPTS_0283.
8. 3-Oxotetradecanoyl-CoA <=> Lauroyl-CoA + Acetyl-CoA. Lauroyl-CoA + Acetyl-CoA <=> CoA + 3-Oxotetradecanoyl-CoA (R03858, EC 2.3.1.16). Catalysed by acetyl-CoA acyltransferase: YPTS_0282, YPTS_2734.
9. Lauroyl-CoA => 2-trans-Dodecenoyl-CoA. Lauroyl-CoA + FAD <=> 2-trans-Dodecenoyl-CoA + FADH2 (R03857, EC 1.3.99.-). Catalysed by acyl-CoA dehydrogenase: YPTS_0925.
10. 2-trans-Dodecenoyl-CoA <=> (S)-3-Hydroxydodecanoyl-CoA. (S)-3-Hydroxydodecanoyl-CoA <=> 2-trans-Dodecenoyl-CoA + H2O (R04170, EC 4.2.1.17). Catalysed by 3-hydroxyacyl-CoA dehydrogenase / enoyl-CoA hydratase / 3-hydroxybutyryl-CoA epimerase: YPTS_2733; 3-hydroxyacyl-CoA dehydrogenase / enoyl-CoA hydratase / 3-hydroxybutyryl-CoA epimerase / enoyl-CoA isomerase: YPTS_0283.
11. (S)-3-Hydroxydodecanoyl-CoA <=> 3-Oxododecanoyl-CoA. (S)-3-Hydroxydodecanoyl-CoA + NAD+ <=> 3-Oxododecanoyl-CoA + NADH + H+ (R04741, EC 1.1.1.35). Catalysed by 3-hydroxyacyl-CoA dehydrogenase / enoyl-CoA hydratase / 3-hydroxybutyryl-CoA epimerase: YPTS_2733; 3-hydroxyacyl-CoA dehydrogenase / enoyl-CoA hydratase / 3-hydroxybutyryl-CoA epimerase / enoyl-CoA isomerase: YPTS_0283.
12. 3-Oxododecanoyl-CoA <=> Decanoyl-CoA + Acetyl-CoA. Decanoyl-CoA + Acetyl-CoA <=> CoA + 3-Oxododecanoyl-CoA (R04742, EC 2.3.1.16). Catalysed by acetyl-CoA acyltransferase: YPTS_0282, YPTS_2734.
13. Decanoyl-CoA => trans-Dec-2-enoyl-CoA. Decanoyl-CoA + FAD <=> trans-Dec-2-enoyl-CoA + FADH2 (R04754, EC 1.3.99.-). Catalysed by acyl-CoA dehydrogenase: YPTS_0925.
14. trans-Dec-2-enoyl-CoA <=> (S)-Hydroxydecanoyl-CoA. (S)-Hydroxydecanoyl-CoA <=> trans-Dec-2-enoyl-CoA + H2O (R04744, EC 4.2.1.17). Catalysed by 3-hydroxyacyl-CoA dehydrogenase / enoyl-CoA hydratase / 3-hydroxybutyryl-CoA epimerase: YPTS_2733; 3-hydroxyacyl-CoA dehydrogenase / enoyl-CoA hydratase / 3-hydroxybutyryl-CoA epimerase / enoyl-CoA isomerase: YPTS_0283.
15. (S)-Hydroxydecanoyl-CoA <=> 3-Oxodecanoyl-CoA. Reaction R04743. No gene is listed for this step.
16. 3-Oxodecanoyl-CoA <=> Octanoyl-CoA + Acetyl-CoA. Octanoyl-CoA + Acetyl-CoA <=> CoA + 3-Oxodecanoyl-CoA (R03778, EC 2.3.1.16). Catalysed by acetyl-CoA acyltransferase: YPTS_0282, YPTS_2734.
17. Octanoyl-CoA => trans-Oct-2-enoyl-CoA. Octanoyl-CoA + FAD <=> trans-Oct-2-enoyl-CoA + FADH2 (R03777, EC 1.3.99.-). Catalysed by acyl-CoA dehydrogenase: YPTS_0925.
18. trans-Oct-2-enoyl-CoA <=> (S)-3-Hydroxyoctanoyl-CoA. (S)-3-Hydroxyoctanoyl-CoA <=> trans-Oct-2-enoyl-CoA + H2O (R04746, EC 4.2.1.17). Catalysed by 3-hydroxyacyl-CoA dehydrogenase / enoyl-CoA hydratase / 3-hydroxybutyryl-CoA epimerase: YPTS_2733; 3-hydroxyacyl-CoA dehydrogenase / enoyl-CoA hydratase / 3-hydroxybutyryl-CoA epimerase / enoyl-CoA isomerase: YPTS_0283.
19. (S)-3-Hydroxyoctanoyl-CoA <=> 3-Oxooctanoyl-CoA. (S)-3-Hydroxyoctanoyl-CoA + NAD+ <=> 3-Oxooctanoyl-CoA + NADH + H+ (R04745, EC 1.1.1.35). Catalysed by 3-hydroxyacyl-CoA dehydrogenase / enoyl-CoA hydratase / 3-hydroxybutyryl-CoA epimerase: YPTS_2733; 3-hydroxyacyl-CoA dehydrogenase / enoyl-CoA hydratase / 3-hydroxybutyryl-CoA epimerase / enoyl-CoA isomerase: YPTS_0283.
20. 3-Oxooctanoyl-CoA <=> Hexanoyl-CoA + Acetyl-CoA. Hexanoyl-CoA + Acetyl-CoA <=> CoA + 3-Oxooctanoyl-CoA (R04747, EC 2.3.1.16). Catalysed by acetyl-CoA acyltransferase: YPTS_0282, YPTS_2734.
21. Hexanoyl-CoA => trans-Hex-2-enoyl-CoA. Hexanoyl-CoA + FAD <=> trans-Hex-2-enoyl-CoA + FADH2 (R04751, EC 1.3.99.-). Catalysed by acyl-CoA dehydrogenase: YPTS_0925.
22. trans-Hex-2-enoyl-CoA <=> (S)-Hydroxyhexanoyl-CoA. (S)-Hydroxyhexanoyl-CoA <=> trans-Hex-2-enoyl-CoA + H2O (R04749, EC 4.2.1.17). Catalysed by 3-hydroxyacyl-CoA dehydrogenase / enoyl-CoA hydratase / 3-hydroxybutyryl-CoA epimerase: YPTS_2733; 3-hydroxyacyl-CoA dehydrogenase / enoyl-CoA hydratase / 3-hydroxybutyryl-CoA epimerase / enoyl-CoA isomerase: YPTS_0283.
23. (S)-Hydroxyhexanoyl-CoA <=> 3-Oxohexanoyl-CoA. (S)-Hydroxyhexanoyl-CoA + NAD+ <=> 3-Oxohexanoyl-CoA + NADH + H+ (R04748, EC 1.1.1.35). Catalysed by 3-hydroxyacyl-CoA dehydrogenase / enoyl-CoA hydratase / 3-hydroxybutyryl-CoA epimerase: YPTS_2733; 3-hydroxyacyl-CoA dehydrogenase / enoyl-CoA hydratase / 3-hydroxybutyryl-CoA epimerase / enoyl-CoA isomerase: YPTS_0283.
24. 3-Oxohexanoyl-CoA <=> Butanoyl-CoA + Acetyl-CoA. Acetyl-CoA + Butanoyl-CoA <=> CoA + 3-Oxohexanoyl-CoA (R01177, EC 2.3.1.16). Catalysed by acetyl-CoA acyltransferase: YPTS_0282, YPTS_2734.
25. Butanoyl-CoA <=> Crotonoyl-CoA. Butanoyl-CoA + FAD <=> FADH2 + Crotonoyl-CoA (R01175, EC 1.3.99.-). Catalysed by acyl-CoA dehydrogenase: YPTS_0925.
26. Crotonoyl-CoA <=> (S)-3-Hydroxybutanoyl-CoA. (S)-3-Hydroxybutanoyl-CoA <=> Crotonoyl-CoA + H2O (R03026, EC 4.2.1.17). Catalysed by 3-hydroxyacyl-CoA dehydrogenase / enoyl-CoA hydratase / 3-hydroxybutyryl-CoA epimerase: YPTS_2733; 3-hydroxyacyl-CoA dehydrogenase / enoyl-CoA hydratase / 3-hydroxybutyryl-CoA epimerase / enoyl-CoA isomerase: YPTS_0283.
27. (S)-3-Hydroxybutanoyl-CoA <=> Acetoacetyl-CoA. (S)-3-Hydroxybutanoyl-CoA + NAD+ <=> Acetoacetyl-CoA + NADH + H+ (R01975, EC 1.1.1.35). Catalysed by 3-hydroxyacyl-CoA dehydrogenase / enoyl-CoA hydratase / 3-hydroxybutyryl-CoA epimerase: YPTS_2733; 3-hydroxyacyl-CoA dehydrogenase / enoyl-CoA hydratase / 3-hydroxybutyryl-CoA epimerase / enoyl-CoA isomerase: YPTS_0283.
28. Acetoacetyl-CoA <=> Acetyl-CoA. 2 Acetyl-CoA <=> CoA + Acetoacetyl-CoA (R00238, EC 2.3.1.16). Catalysed by acetyl-CoA acyltransferase: YPTS_0282, YPTS_2734.

## Fatty acid biosynthesis, initiation (module M00082, complete in this genome)
1. Acetyl-CoA => Malonyl-CoA. ATP + Acetyl-CoA + HCO3- <=> ADP + Orthophosphate + Malonyl-CoA (R00742, EC 6.4.1.2). Catalysed by acetyl-CoA carboxylase, biotin carboxylase subunit: YPTS_3759; acetyl-CoA carboxylase carboxyl transferase subunit alpha: YPTS_3107; acetyl-CoA carboxylase carboxyl transferase subunit beta: YPTS_2711; acetyl-CoA carboxylase biotin carboxyl carrier protein: YPTS_3758.
2. Malonyl-CoA => Malonyl-[acyl-carrier protein]. Malonyl-CoA + Acyl-carrier protein <=> CoA + Malonyl-[acyl-carrier protein] (R01626, EC 2.3.1.39). Catalysed by [acyl-carrier-protein] S-malonyltransferase: YPTS_1588, YPTS_2560.
3. From the substrate of step 1: Acetyl-CoA => Acetyl-[acyl-carrier protein]. Reaction R01624. No gene is listed for this step.
4. Acetyl-[acyl-carrier protein] + Malonyl-[acyl-carrier protein] => Acetoacetyl-[acp]. Reaction R04355 (YPTS_1580, YPTS_2721, YPTS_1554, YPTS_2557), as in step 1 of module M00083.
  Alternative to steps 3-4: Acetyl-CoA + Malonyl-[acyl-carrier protein] => Acetoacetyl-[acp]. Acetyl-CoA + Malonyl-[acyl-carrier protein] <=> Acetoacetyl-[acp] + CoA + CO2 (R10707, EC 2.3.1.180). Catalysed by 3-oxoacyl-[acyl-carrier-protein] synthase III: YPTS_2026, YPTS_2561.

## Further reactions
  Hexadecanoic acid => Palmitoyl-CoA. ATP + Hexadecanoic acid + CoA <=> AMP + Palmitoyl-CoA + Diphosphate (R01280, EC 6.2.1.3). Catalysed by long-chain-fatty-acid---CoA ligase: YPTS_0701, YPTS_2118.
  Hexadecanoyl-[acp] => 3-Oxostearoyl-[acp]. Hexadecanoyl-[acp] + Malonyl-[acyl-carrier protein] <=> 3-Oxostearoyl-[acp] + Acyl-carrier protein + CO2 (R07762, EC 2.3.1.179, 2.3.1.41). Catalysed by 3-oxoacyl-[acyl-carrier-protein] synthase I: YPTS_1580, YPTS_2721; 3-oxoacyl-[acyl-carrier-protein] synthase II: YPTS_1554, YPTS_2557.
  3-Oxostearoyl-[acp] => (3R)-3-Hydroxyoctadecanoyl-[acyl-carrier protein]. 3-Oxostearoyl-[acp] + NADPH + H+ <=> (3R)-3-Hydroxyoctadecanoyl-[acyl-carrier protein] + NADP+ (R07763, EC 1.1.1.100). Catalysed by 3-oxoacyl-[acyl-carrier protein] reductase: YPTS_1581, YPTS_2559.
  (3R)-3-Hydroxyoctadecanoyl-[acyl-carrier protein] => (2E)-Octadecenoyl-[acp]. (3R)-3-Hydroxyoctadecanoyl-[acyl-carrier protein] <=> (2E)-Octadecenoyl-[acp] + H2O (R07764, EC 2.3.1.-, 4.2.1.-). Catalysed by 3-hydroxyacyl-[acyl-carrier-protein] dehydratase: YPTS_1579, YPTS_3112.

## Modules complete in this genome
  beta-Oxidation, acyl-CoA synthesis (M00086)
  Fatty acid biosynthesis, initiation (M00082)
  Fatty acid biosynthesis, elongation (M00083)
  beta-Oxidation (M00087)
